KBase model GCF_001547995.1: Lipopolysaccharide Biosynthesis / Recycling
Organism: Asaia bogorensis NBRC 16594
10 reactions.
The model file names no subsystems; reactions are grouped by the subsystem or pathway that their identifiers have in BiGG, VMH, KEGG or MetaCyc, so a group may be only a fragment of its pathway.

1. LPS heptose kinase I (LPS core synthesis)
   ATP + heptosyl-heptosyl-kdo2-lipidA => ADP + 4 H+ + phospho-heptosyl-heptosyl-kdo2-lipidA  (cytosol)

2. heptosyltransferase III (LPS core synthesis)
   ADP-L-glycero-D-manno-heptose + phospho-heptosyl-heptosyl-kdo2-lipidA => ADP + heptosyl-phospho-heptosyl-heptosyl-kdo2-lipidA  (cytosol)

3. LPS heptose kinase II (LPS core synthesis)
   ATP + heptosyl-phospho-heptosyl-heptosyl-kdo2-lipidA => ADP + H+ + phospho-heptosyl-phospho-heptosyl-heptosyl-kdo2-lipidA  (cytosol)

4. 3-deoxy-D-manno-octulosonic acid transferase III (LPS core biosynthesis)
   CMP-KDO + phospho-heptosyl-phospho-heptosyl-heptosyl-kdo2-lipidA => CMP + H+ + kdo-phospho-heptosyl-phospho-heptosyl-heptosyl-kdo2-lipidA  (cytosol)

5. rhamnosyltransferase I (LPS core biosynthesis)
   4 H+ + dTDP-rhamnose + kdo-phospho-heptosyl-phospho-heptosyl-heptosyl-kdo2-lipidA => dTDP + inner core oligosaccharide lipid A  (cytosol)

6. glucosyltransferase I (LPS core synthesis)
   UDP-glucose + inner core oligosaccharide lipid A => UDP + 4 H+ + glucosyl-inner core oligosaccharide lipid A  (cytosol)

7. galactosyltransferase I (LPS core synthesis)
   UDP-glucose + glucosyl-inner core oligosaccharide lipid A => UDP + galactosyl-glucosyl-inner core oligosaccharide lipid A  (cytosol)

8. glucosyltransferase II (LPS core synthesis)
   UDP-glucose + galactosyl-glucosyl-inner core oligosaccharide lipid A => UDP + glucosyl-galactosyl-glucosyl-inner core oligosaccharide lipid A  (cytosol)

9. glucosyltransferase III (LPS core synthesis)
   UDP-glucose + glucosyl-galactosyl-glucosyl-inner core oligosaccharide lipid A => UDP + glucosyl-glucosyl-galactosyl-glucosyl-inner core oligosaccharide lipid A  (cytosol)

10. heptosyltransferase IV (LPS core synthesis)
   ADP-L-glycero-D-manno-heptose + glucosyl-glucosyl-galactosyl-glucosyl-inner core oligosaccharide lipid A => ADP + core oligosaccharide lipid A  (cytosol)